One subsystem of C_aerofaciens (behzadk/ParaGEM), a genome-scale metabolic model of an organism or community that the file does not name: 71 reactions and 47 genes.
The model file names no subsystems; reactions are grouped by the subsystem or pathway that their identifiers have in BiGG, VMH, KEGG or MetaCyc, so a group may be only a fragment of its pathway.

1. 4-aminobenzoate synthase, EC 4.1.3.38
   4-amino-4-deoxychorismate → 4-Aminobenzoate + H+ + Pyruvate  (cytosol)
   Genes: EBA40409_1

2. Dihydropteroate synthase, EC 2.5.1.15
   4-Aminobenzoate + 6-hydroxymethyl-dihydropterin pyrophosphate → Dihydropteroate + Diphosphate  (cytosol)
   Genes: EBA39003_1

3. Dihydrofolate synthase, EC 6.3.2.17
   ATP + Dihydropteroate + L-Glutamate → ADP + 7,8-Dihydrofolate + H+ + Phosphate  (cytosol)
   Genes: EBA40506_1

4. Dihydrofolate reductase, EC 1.5.1.3
   7,8-Dihydrofolate + H+ + Nicotinamide adenine dinucleotide phosphate - reduced ⇌ Nicotinamide adenine dinucleotide phosphate + 5,6,7,8-Tetrahydrofolate  (cytosol)
   Genes: EBA40433_1

5. 1-deoxy-D-xylulose 5-phosphate synthase, EC 2.2.1.7
   Glyceraldehyde 3-phosphate + H+ + Pyruvate → CO2 + 1-deoxy-D-xylulose 5-phosphate  (cytosol)
   Genes: EBA39804_1

6. 1-deoxy-D-xylulose reductoisomerase, EC 1.1.1.267
   1-deoxy-D-xylulose 5-phosphate + H+ + Nicotinamide adenine dinucleotide phosphate - reduced → 2-C-methyl-D-erythritol 4-phosphate + Nicotinamide adenine dinucleotide phosphate  (cytosol)
   Genes: EBA38736_1

7. 2-C-methyl-D-erythritol 4-phosphate cytidylyltransferase, EC 2.7.7.60
   2-C-methyl-D-erythritol 4-phosphate + CTP + H+ → 4-(cytidine 5'-diphospho)-2-C-methyl-D-erythritol + Diphosphate  (cytosol)
   Genes: EBA39881_1

8. 4-(cytidine 5'-diphospho)-2-C-methyl-D-erythritol kinase, EC 2.7.1.148
   4-(cytidine 5'-diphospho)-2-C-methyl-D-erythritol + ATP → 2-phospho-4-(cytidine 5'-diphospho)-2-C-methyl-D-erythritol + ADP + H+  (cytosol)
   Genes: EBA39865_1

9. 2-C-methyl-D-erythritol 2,4-cyclodiphosphate synthase, EC 4.6.1.12
   2-phospho-4-(cytidine 5'-diphospho)-2-C-methyl-D-erythritol → 2-C-methyl-D-erythritol 2,4-cyclodiphosphate + CMP  (cytosol)
   Genes: EBA39882_1

10. 2C-methyl-D-erythritol 2,4 cyclodiphosphate dehydratase
   2-C-methyl-D-erythritol 2,4-cyclodiphosphate + Nicotinamide adenine dinucleotide - reduced → 1-hydroxy-2-methyl-2-(E)-butenyl 4-diphosphate + H2O + Nicotinamide adenine dinucleotide  (cytosol)
   Genes: EBA38738_1

11. 1-hydroxy-2-methyl-2-(E)-butenyl 4-diphosphate reductase (dmpp), EC 1.17.1.2
   H+ + 1-hydroxy-2-methyl-2-(E)-butenyl 4-diphosphate + Nicotinamide adenine dinucleotide - reduced → Dimethylallyl diphosphate + H2O + Nicotinamide adenine dinucleotide  (cytosol)
   Genes: EBA38833_1 or EBA40561_1

12. Dimethylallyltranstransferase, EC 2.5.1.1
   Dimethylallyl diphosphate + Isopentenyl diphosphate → Geranyl diphosphate + Diphosphate  (cytosol)
   Genes: EBA38857_1

13. Geranyltranstransferase, EC 2.5.1.10
   Geranyl diphosphate + Isopentenyl diphosphate → Farnesyl diphosphate + Diphosphate  (cytosol)
   Genes: EBA38857_1

14. Octaprenyl pyrophosphate synthase, EC 2.5.1.90
   Farnesyl diphosphate + 5 Isopentenyl diphosphate → All-trans-Octaprenyl diphosphate + 5 Diphosphate  (cytosol)

15. 1,4-dihydroxy-2-naphthoate octaprenyltransferase
   1,4-Dihydroxy-2-naphthoate + All-trans-Octaprenyl diphosphate → 2-Demethylmenaquinone 8 + CO2 + H+ + Diphosphate  (cytosol)

16. S-adenosylmethione:2-demethylmenaquinone methyltransferase
   2-Demethylmenaquinone 8 + S-Adenosyl-L-methionine → S-Adenosyl-L-homocysteine + H+ + Menaquinone 8  (cytosol)

17. L-aspartate oxidase
   L-Aspartate + Menaquinone 8 → H+ + Iminoaspartate + Menaquinol 8  (cytosol)
   Genes: EBA39332_1

18. Quinolinate synthase, EC 2.5.1.72
   Dihydroxyacetone phosphate + Iminoaspartate → 2 H2O + Phosphate + Quinolinate  (cytosol)
   Genes: EBA39697_1

19. Nicotinate-nucleotide diphosphorylase (carboxylating), EC 2.4.2.19
   2 H+ + 5-Phospho-alpha-D-ribose 1-diphosphate + Quinolinate → CO2 + Nicotinate D-ribonucleotide + Diphosphate  (cytosol)
   Genes: EBA39695_1

20. Undecaprenyl diphosphate synthase, EC 2.5.1, 2.5.1.31, 2.5.1.
   Farnesyl diphosphate + 8 Isopentenyl diphosphate → 8 Diphosphate + Undecaprenyl diphosphate  (cytosol)
   Genes: EBA38734_1

21. 1-hydroxy-2-methyl-2-(E)-butenyl 4-diphosphate reductase (ipdp), EC 1.17.1.2
   H+ + 1-hydroxy-2-methyl-2-(E)-butenyl 4-diphosphate + Nicotinamide adenine dinucleotide - reduced → H2O + Isopentenyl diphosphate + Nicotinamide adenine dinucleotide  (cytosol)
   Genes: EBA38833_1 or EBA40561_1

22. Thiazole phosphate synthesis
   ATP + L-Cysteine + 1-deoxy-D-xylulose 5-phosphate + L-Tyrosine → 4-Methyl-5-(2-phosphoethyl)-thiazole + L-Alanine + AMP + CO2 + H+ + H2O + Diphosphate + 4-Hydroxy-benzyl alcohol  (cytosol)
   Genes: EBA38755_1 and EBA40749_1

23. Thiamine-phosphate diphosphorylase, EC 2.5.1.3
   2-Methyl-4-amino-5-hydroxymethylpyrimidine diphosphate + 4-Methyl-5-(2-phosphoethyl)-thiazole + H+ → Diphosphate + Thiamin monophosphate  (cytosol)
   Genes: EBA40060_1 or EBA40576_1

24. Thiamine-phosphate kinase, EC 2.7.4.16
   ATP + Thiamin monophosphate → ADP + Thiamine diphosphate  (cytosol)

25. Acidphosphatase, EC 3.1.3.2
   2 H2O + Thiamine diphosphate → H+ + 2 Phosphate + Thiamin  (cytosol)

26. 4-amino-2-methyl-5-phosphomethylpyrimidine synthetase
   5-amino-1-(5-phospho-D-ribosyl)imidazole + H2O + Nicotinamide adenine dinucleotide → 4-Amino-2-methyl-5-phosphomethylpyrimidine + 2 Formate + 3 H+ + Nicotinamide adenine dinucleotide - reduced  (cytosol)
   Genes: EBA40575_1

27. Phosphomethylpyrimidine kinase, EC 2.7.4.7
   4-Amino-2-methyl-5-phosphomethylpyrimidine + ATP → 2-Methyl-4-amino-5-hydroxymethylpyrimidine diphosphate + ADP  (cytosol)
   Genes: EBA40576_1

28. 2-Methyl-4-amino-5-hydroxymethylpyrimidine diphosphatase
   2-Methyl-4-amino-5-hydroxymethylpyrimidine diphosphate + H2O → 4-Amino-2-methyl-5-phosphomethylpyrimidine + H+ + Phosphate  (cytosol)
   Genes: EBA39420_1 or EBA40250_1

29. L-aspartate oxidase
   L-Aspartate + Ubiquinone-8 → H+ + Iminoaspartate + Ubiquinol-8  (cytosol)
   Genes: EBA39332_1

30. L-aspartate oxidase, EC 1.5.99
   L-Aspartate + Fumarate → H+ + Iminoaspartate + Succinate  (cytosol)
   Genes: EBA39332_1

31. L-aspartate oxidase, EC 1.4.3.16
   L-Aspartate + O2 → H+ + Hydrogen peroxide + Iminoaspartate  (cytosol)
   Genes: EBA39332_1 or EBA39696_1

32. FAD reductase, EC 1.5.1.45
   Flavin adenine dinucleotide oxidized + H+ + Nicotinamide adenine dinucleotide - reduced → Flavin adenine dinucleotide reduced + Nicotinamide adenine dinucleotide  (cytosol)
   Genes: EBA40058_1

33. GDP diphosphokinase, EC 2.7.6.5
   ATP + GDP → AMP + H+ + Guanosine 3',5'-bis(diphosphate)  (cytosol)
   Genes: EBA39981_1

34. Guanosine-3',5'-bis(diphosphate) 3'-diphosphatase, EC 3.1.7.2
   H2O + Guanosine 3',5'-bis(diphosphate) → GDP + Diphosphate  (cytosol)
   Genes: EBA38896_1

35. Glutathione oxidoreductase, EC 1.8.1.7
   Oxidized glutathione + H+ + Nicotinamide adenine dinucleotide phosphate - reduced ⇌ 2 Reduced glutathione + Nicotinamide adenine dinucleotide phosphate  (cytosol)

36. GTP cyclohydrolase I, EC 3.5.4.16
   GTP + H2O → 2-Amino-4-hydroxy-6-(erythro-1,2,3-trihydroxypropyl)dihydropteridine triphosphate + Formate + H+  (cytosol)
   Genes: EBA40805_1

37. Dihydroneopterin triphosphate pyrophosphatase, EC 3.6.1.67
   2-Amino-4-hydroxy-6-(erythro-1,2,3-trihydroxypropyl)dihydropteridine triphosphate + H2O → Dihydroneopterin monophosphate + H+ + Diphosphate  (cytosol)
   Genes: EBA39605_1

38. Dihydroneopterin monophosphate dephosphorylase, EC 3.6.1.-
   Dihydroneopterin monophosphate + H2O → Dihydroneopterin + Phosphate  (cytosol)
   Genes: EBA39605_1

39. Dihydroneopterin aldolase reversible, EC 4.1.2.25
   Dihydroneopterin ⇌ 6-hydroxymethyl dihydropterin + Glycolaldehyde  (cytosol)
   Genes: EBA39082_1

40. 6-hydroxymethyl-dihydropterin pyrophosphokinase, EC 2.7.6.3
   6-hydroxymethyl dihydropterin + ATP → 6-hydroxymethyl-dihydropterin pyrophosphate + AMP + H+  (cytosol)
   Genes: EBA39002_1

41. GTP diphosphokinase, EC 2.7.6.5
   ATP + GTP → AMP + Guanosine 3'-diphosphate 5'-triphosphate + H+  (cytosol)
   Genes: EBA39981_1

42. Guanosine 3'-diphosphate 5'-triphosphate 3'-diphosphatase, EC 3.1.7.2
   Guanosine 3'-diphosphate 5'-triphosphate + H2O → GTP + Diphosphate  (cytosol)
   Genes: EBA38896_1

43. Hydroxyethylthiazole kinase, EC 2.7.1.50
   4-Methyl-5-(2-hydroxyethyl)-thiazole + ATP → 4-Methyl-5-(2-phosphoethyl)-thiazole + ADP + H+  (cytosol)
   Genes: EBA40058_1

44. Hydroxymethylpyrimidine kinase (ATP), EC 2.7.1.49
   4-Amino-5-hydroxymethyl-2-methylpyrimidine + ATP → 4-Amino-2-methyl-5-phosphomethylpyrimidine + ADP + H+  (cytosol)
   Genes: EBA40576_1

45. 3-methyl-2-oxobutanoate hydroxymethyltransferase, EC 2.1.2.11
   3-Methyl-2-oxobutanoate + H2O + 5,10-Methylenetetrahydrofolate → 2-Dehydropantoate + 5,6,7,8-Tetrahydrofolate  (cytosol)

46. 2-dehydropantoate 2-reductase, EC 1.1.1.169
   2-Dehydropantoate + H+ + Nicotinamide adenine dinucleotide phosphate - reduced → Nicotinamide adenine dinucleotide phosphate + (R)-Pantoate  (cytosol)
   Genes: EBA40789_1

47. Pantothenate synthase, EC 6.3.2.1
   Beta-Alanine + ATP + (R)-Pantoate → AMP + H+ + (R)-Pantothenate + Diphosphate  (cytosol)
   Genes: EBA38835_1

48. Pantothenate kinase, EC 2.7.1.33
   ATP + (R)-Pantothenate → D-4'-Phosphopantothenate + ADP + H+  (cytosol)
   Genes: EBA38999_1

49. Phosphopantothenate-cysteine ligase, EC 6.3.2.5
   D-4'-Phosphopantothenate + CTP + L-Cysteine → N-((R)-4-Phosphopantothenoyl)-L-cysteine + CMP + H+ + Diphosphate  (cytosol)
   Genes: EBA38823_1

50. Phosphopantothenoylcysteine decarboxylase, EC 4.1.1.36
   N-((R)-4-Phosphopantothenoyl)-L-cysteine + H+ → CO2 + Pantetheine 4'-phosphate  (cytosol)
   Genes: EBA38823_1

51. Pantetheine-phosphate adenylyltransferase, EC 2.7.7.3
   ATP + H+ + Pantetheine 4'-phosphate → Dephospho-CoA + Diphosphate  (cytosol)
   Genes: EBA40444_1

52. Dephospho-CoA kinase, EC 2.7.1.24
   ATP + Dephospho-CoA → ADP + Coenzyme A + H+  (cytosol)
   Genes: EBA38669_1

53. NAD diphosphatase, EC 3.6.1.9
   H2O + Nicotinamide adenine dinucleotide → AMP + 2 H+ + NMN  (cytosol)
   Genes: EBA40262_1

54. Nicotinamide-nucleotide adenylyltransferase, EC 2.7.7.18
   ATP + H+ + NMN → Nicotinamide adenine dinucleotide + Diphosphate  (cytosol)

55. NAD kinase, EC 2.7.1.23
   ATP + Nicotinamide adenine dinucleotide → ADP + H+ + Nicotinamide adenine dinucleotide phosphate  (cytosol)
   Genes: EBA40398_1

56. NAD synthase (nh3), EC 6.3.1.5
   ATP + Deamino-NAD+ + Ammonium → AMP + H+ + Nicotinamide adenine dinucleotide + Diphosphate  (cytosol)
   Genes: EBA40742_1

57. Nicotinic acid mononucleotide pyrophosphorylase, EC 6.3.4.21
   ATP + H2O + Nicotinate + 5-Phospho-alpha-D-ribose 1-diphosphate → ADP + Nicotinate D-ribonucleotide + Phosphate + Diphosphate  (cytosol)
   Genes: EBA39254_1

58. Naphthoate synthase, EC 4.1.3.36
   O-Succinylbenzoyl-CoA → Coenzyme A + 1,4-Dihydroxy-2-naphthoate  (cytosol)

59. Riboflavin kinase, EC 2.7.1.26
   ATP + Riboflavin → ADP + FMN + H+  (cytosol)
   Genes: EBA40452_1

60. FMN adenylyltransferase, EC 2.7.7.2
   ATP + FMN + H+ → Flavin adenine dinucleotide oxidized + Diphosphate  (cytosol)
   Genes: EBA40452_1

61. FMN reductase, EC 1.5.1.42
   FMN + H+ + Nicotinamide adenine dinucleotide - reduced → Reduced FMN + Nicotinamide adenine dinucleotide  (cytosol)
   Genes: EBA40285_1

62. Aspartate 1-decarboxylase, EC 4.1.1.15
   L-Aspartate + H+ → Beta-Alanine + CO2  (cytosol)

63. Chorismate pyruvate lyase, EC 4.1.3.40
   Chorismate → 4-Hydroxybenzoate + Pyruvate  (cytosol)

64. 4-Hydroxy-L-threonine kinase, EC 2.7.1
   4-Hydroxy-L-threonine + ATP → ADP + H+ + O-Phospho-4-hydroxy-L-threonine  (cytosol)

65. 4-Hydroxy-L-threonine synthase, EC 4.2.3.1
   H2O + O-Phospho-4-hydroxy-L-threonine → 4-Hydroxy-L-threonine + Phosphate  (cytosol)
   Genes: EBA39783_1

66. Hypothetical enyme, EC 3.1.3.74
   H2O + Pyridoxamine 5'-phosphate → Phosphate + Pyridoxamine  (cytosol)

67. Pyridoxamine kinase, EC 2.7.1.35
   ATP + Pyridoxamine → ADP + H+ + Pyridoxamine 5'-phosphate  (cytosol)
   Genes: EBA39147_1

68. Pyridoxine 5-phosphate phosphatase, EC 3.1.3.74
   H2O + Pyridoxine 5'-phosphate → Phosphate + Pyridoxine  (cytosol)
   Genes: EBA39420_1 or EBA40763_1

69. Pyridoxine kinase, EC 2.7.1.35
   ATP + Pyridoxine → ADP + H+ + Pyridoxine 5'-phosphate  (cytosol)
   Genes: EBA39147_1

70. Pyridoxal kinase, EC 2.7.1.35
   ATP + Pyridoxal → ADP + H+ + Pyridoxal 5'-phosphate  (cytosol)
   Genes: EBA39147_1

71. Pyridoxal 5-phosphate phosphatase, EC 3.1.3.74
   H2O + Pyridoxal 5'-phosphate → Phosphate + Pyridoxal  (cytosol)
   Genes: EBA39420_1 or EBA40250_1 or EBA40763_1

Subsystem: Cofactor and Prosthetic Group Biosynthesis